EMBL GEMs Bacteroides graminisolvens DSM 19988 JCM 15093: Citric Acid Cycle
Organism: Bacteroides graminisolvens DSM 19988 JCM 15093
8 reactions and 10 genes.
The model file names no subsystems; reactions are grouped by the subsystem or pathway that their identifiers have in BiGG, VMH, KEGG or MetaCyc, so a group may be only a fragment of its pathway.

reaction | equation | compartment | EC | gene rule | PMID
AKGDb: Oxoglutarate dehydrogenase (dihydrolipoamide S-succinyltransferase) | CoA + S Succinyldihydrolipoamide -> Succinyl-CoA + Dihydrolipoamide | cytosol | 2.3.1.61 | WP_024997483.1 | -
SUCOAS: Succinyl-CoA synthetase (ADP-forming) | ATP + CoA + Succinate <-> ADP + Phosphate + Succinyl-CoA | cytosol | 6.2.1.5 | WP_024995476.1 and WP_027317667.1 | -
FUM: Fumarase | Fumarate + H2O <-> L-Malate | cytosol | 4.2.1.2 | WP_027318267.1 | -
MDH: Malate dehydrogenase | L-Malate + NAD+ <-> H+ + NADH + Oxaloacetate | cytosol | 1.1.1.37 | WP_024996663.1 or WP_027318368.1 | -
CS: Citrate synthase | Acetyl-CoA + H2O + Oxaloacetate -> Citrate + CoA + H+ | cytosol | 2.3.3.3 | WP_024997469.1 | -
ACONT: Aconitase | Citrate <-> Isocitrate | cytosol | 4.2.1.3 | WP_027317957.1 | -
ICDHyr: Isocitrate dehydrogenase (NADP) | Isocitrate + NADP+ <-> 2-Oxoglutarate + CO2 + NADPH | cytosol | 1.1.1.42 | WP_027317956.1 | -
OXGDC: 2 oxoglutarate decarboxylase | 2-Oxoglutarate + H+ -> CO2 + Succinic semialdehyde | cytosol | 4.1.1.71 | WP_024997158.1 | -

Genes: WP_027317957.1, WP_024997483.1, WP_024997469.1, WP_027318267.1, WP_027317956.1, WP_024996663.1, WP_027318368.1, WP_024997158.1, WP_024995476.1, WP_027317667.1